Path2Models BMID000000142734: D-Glutamine and D-glutamate metabolism
Organism: alpha proteobacterium HIMB5
5 reactions and 8 genes.
The model assigns no subsystems; reactions are grouped by the KEGG pathway of their KEGG reaction, so a group may be only a fragment of its pathway. Arrows are two-way because the pipeline did not curate directions.

reaction | equation | compartment | EC | gene rule | PMID
UDP-N-acetylmuramoyl-L-alanine:D-glutamate ligase(ADP-forming) | H(+) + ADP + phosphate + UDP-N-acetylmuramoyl-L-alanyl-D-glutamate(4-) ⇌ UDP-N-acetylmuramoyl-L-alaninate(3-) + ATP + D-glutamate | intracellular | 6.3.2.9 | HIMB5_00001970 | -
UDP-N-acetylmuramate:L-alanine ligase (ADP-forming) | H(+) + UDP-N-acetylmuramoyl-L-alaninate(3-) + ADP + phosphate ⇌ ATP + L-alanine zwitterion + UDP-N-acetyl-alpha-D-muramate | intracellular | 6.3.2.8 | HIMB5_00002000 | -
L-Glutamine amidohydrolase | H2O + L-glutamine zwitterion ⇌ NH4(+) + L-glutamate | intracellular | 1.4.1.13, 1.4.7.1, 3.5.1.2, 3.5.1.38, 4.3.3.6, 6.3.5.4, 6.3.5.5 | HIMB5_00003300 or HIMB5_00009450 or HIMB5_00009560 | -
L-glutamate:NAD+ oxidoreductase (deaminating) | H2O + NAD(+) + L-glutamate ⇌ H(+) + NADH(2-) + NH4(+) + 2-oxoglutarate | intracellular | 1.4.1.2, 1.4.1.3, 1.4.1.4 | HIMB5_00001730 or HIMB5_00012800 or HIMB5_00012810 | -
L-Glutamate:NADP+ oxidoreductase (deaminating) | H2O + NADP(+) + L-glutamate ⇌ H(+) + NH4(+) + 2-oxoglutarate + NADPH | intracellular | 1.4.1.13, 1.4.1.2, 1.4.1.3, 1.4.1.4 | HIMB5_00001730 or HIMB5_00012800 or HIMB5_00012810 | -

Genes: HIMB5_00002000, HIMB5_00001970, HIMB5_00003300, HIMB5_00009450, HIMB5_00009560, HIMB5_00001730, HIMB5_00012800, HIMB5_00012810